ecYeast9-isozyme (HanhanXioyoge/ECOMAP): Transport (part 21 of 37)
Organism: Saccharomyces cerevisiae S288C
5314 reactions and 664 genes.
The model file names no subsystems; reactions are grouped by the subsystem or pathway that their identifiers have in BiGG, VMH, KEGG or MetaCyc, so a group may be only a fragment of its pathway.

- cardiolipin (1-18:1, 2-16:1, 3-16:1, 4-16:1) [mitochondrial membrane] + 1-acylglycerophosphocholine (16:1) [mitochondrial membrane] + 0.363687 prot_pool [cytoplasm] => monolysocardiolipin (1-18:1, 2-16:1, 4-16:1) [mitochondrial membrane] + phosphatidylcholine (1-16:1, 2-16:1) [mitochondrial membrane]. MLCL (1-18:1, 2-16:1, 4-16:1):PC (1-16:1, 2-16:1) acyltransferase, mitochondrial membrane (reversible) (EC 2.3.1.23), encoded by TAZ1.
- monolysocardiolipin (1-18:1, 2-16:1, 4-16:1) [mitochondrial membrane] + phosphatidylcholine (1-18:0, 2-16:1) [mitochondrial membrane] + 0.363687 prot_pool [cytoplasm] => cardiolipin (1-18:1, 2-16:1, 3-16:1, 4-16:1) [mitochondrial membrane] + 1-acylglycerophosphocholine (18:0) [mitochondrial membrane]. MLCL (1-18:1, 2-16:1, 4-16:1):PC (1-18:0, 2-16:1) acyltransferase, mitochondrial membrane (EC 2.3.1.23), encoded by TAZ1.
- cardiolipin (1-18:1, 2-16:1, 3-16:1, 4-16:1) [mitochondrial membrane] + 1-acylglycerophosphocholine (18:0) [mitochondrial membrane] + 0.363687 prot_pool [cytoplasm] => monolysocardiolipin (1-18:1, 2-16:1, 4-16:1) [mitochondrial membrane] + phosphatidylcholine (1-18:0, 2-16:1) [mitochondrial membrane]. MLCL (1-18:1, 2-16:1, 4-16:1):PC (1-18:0, 2-16:1) acyltransferase, mitochondrial membrane (reversible) (EC 2.3.1.23), encoded by TAZ1.
- monolysocardiolipin (1-18:1, 2-16:1, 4-16:1) [mitochondrial membrane] + phosphatidylcholine (1-18:1, 2-16:1) [mitochondrial membrane] + 0.363687 prot_pool [cytoplasm] => cardiolipin (1-18:1, 2-16:1, 3-16:1, 4-16:1) [mitochondrial membrane] + 1-acylglycerophosphocholine (18:1) [mitochondrial membrane]. MLCL (1-18:1, 2-16:1, 4-16:1):PC (1-18:1, 2-16:1) acyltransferase, mitochondrial membrane (EC 2.3.1.23), encoded by TAZ1.
- cardiolipin (1-18:1, 2-16:1, 3-16:1, 4-16:1) [mitochondrial membrane] + 1-acylglycerophosphocholine (18:1) [mitochondrial membrane] + 0.363687 prot_pool [cytoplasm] => monolysocardiolipin (1-18:1, 2-16:1, 4-16:1) [mitochondrial membrane] + phosphatidylcholine (1-18:1, 2-16:1) [mitochondrial membrane]. MLCL (1-18:1, 2-16:1, 4-16:1):PC (1-18:1, 2-16:1) acyltransferase, mitochondrial membrane (reversible) (EC 2.3.1.23), encoded by TAZ1.
- monolysocardiolipin (1-18:1, 2-16:1, 4-16:1) [mitochondrial membrane] + phosphatidylcholine (1-16:0, 2-18:1) [mitochondrial membrane] + 0.363687 prot_pool [cytoplasm] => cardiolipin (1-18:1, 2-16:1, 3-18:1, 4-16:1) [mitochondrial membrane] + 1-acylglycerophosphocholine (16:0) [mitochondrial membrane]. MLCL (1-18:1, 2-16:1, 4-16:1):PC (1-16:0, 2-18:1) acyltransferase, mitochondrial membrane (EC 2.3.1.23), encoded by TAZ1.
- cardiolipin (1-18:1, 2-16:1, 3-18:1, 4-16:1) [mitochondrial membrane] + 1-acylglycerophosphocholine (16:0) [mitochondrial membrane] + 0.363687 prot_pool [cytoplasm] => monolysocardiolipin (2-16:1, 3-18:1, 4-16:1) [mitochondrial membrane] + phosphatidylcholine (1-16:0, 2-18:1) [mitochondrial membrane]. MLCL (2-16:1, 3-18:1, 4-16:1):PC (1-16:0, 2-18:1) acyltransferase, mitochondrial membrane (reversible) (EC 2.3.1.23), encoded by TAZ1.
- monolysocardiolipin (2-16:1, 3-18:1, 4-16:1) [mitochondrial membrane] + phosphatidylcholine (1-16:0, 2-16:1) [mitochondrial membrane] + 0.363687 prot_pool [cytoplasm] => cardiolipin (1-16:1, 2-16:1, 3-18:1, 4-16:1) [mitochondrial membrane] + 1-acylglycerophosphocholine (16:0) [mitochondrial membrane]. MLCL (2-16:1, 3-18:1, 4-16:1):PC (1-16:0, 2-16:1) acyltransferase, mitochondrial membrane (EC 2.3.1.23), encoded by TAZ1.
- cardiolipin (1-16:1, 2-16:1, 3-18:1, 4-16:1) [mitochondrial membrane] + 1-acylglycerophosphocholine (16:0) [mitochondrial membrane] + 0.363687 prot_pool [cytoplasm] => monolysocardiolipin (2-16:1, 3-18:1, 4-16:1) [mitochondrial membrane] + phosphatidylcholine (1-16:0, 2-16:1) [mitochondrial membrane]. MLCL (2-16:1, 3-18:1, 4-16:1):PC (1-16:0, 2-16:1) acyltransferase, mitochondrial membrane (reversible) (EC 2.3.1.23), encoded by TAZ1.
- monolysocardiolipin (2-16:1, 3-18:1, 4-16:1) [mitochondrial membrane] + phosphatidylcholine (1-16:1, 2-16:1) [mitochondrial membrane] + 0.363687 prot_pool [cytoplasm] => cardiolipin (1-16:1, 2-16:1, 3-18:1, 4-16:1) [mitochondrial membrane] + 1-acylglycerophosphocholine (16:1) [mitochondrial membrane]. MLCL (2-16:1, 3-18:1, 4-16:1):PC (1-16:1, 2-16:1) acyltransferase, mitochondrial membrane (EC 2.3.1.23), encoded by TAZ1.
- cardiolipin (1-16:1, 2-16:1, 3-18:1, 4-16:1) [mitochondrial membrane] + 1-acylglycerophosphocholine (16:1) [mitochondrial membrane] + 0.363687 prot_pool [cytoplasm] => monolysocardiolipin (2-16:1, 3-18:1, 4-16:1) [mitochondrial membrane] + phosphatidylcholine (1-16:1, 2-16:1) [mitochondrial membrane]. MLCL (2-16:1, 3-18:1, 4-16:1):PC (1-16:1, 2-16:1) acyltransferase, mitochondrial membrane (reversible) (EC 2.3.1.23), encoded by TAZ1.
- monolysocardiolipin (2-16:1, 3-18:1, 4-16:1) [mitochondrial membrane] + phosphatidylcholine (1-18:0, 2-16:1) [mitochondrial membrane] + 0.363687 prot_pool [cytoplasm] => cardiolipin (1-16:1, 2-16:1, 3-18:1, 4-16:1) [mitochondrial membrane] + 1-acylglycerophosphocholine (18:0) [mitochondrial membrane]. MLCL (2-16:1, 3-18:1, 4-16:1):PC (1-18:0, 2-16:1) acyltransferase, mitochondrial membrane (EC 2.3.1.23), encoded by TAZ1.
- cardiolipin (1-16:1, 2-16:1, 3-18:1, 4-16:1) [mitochondrial membrane] + 1-acylglycerophosphocholine (18:0) [mitochondrial membrane] + 0.363687 prot_pool [cytoplasm] => monolysocardiolipin (2-16:1, 3-18:1, 4-16:1) [mitochondrial membrane] + phosphatidylcholine (1-18:0, 2-16:1) [mitochondrial membrane]. MLCL (2-16:1, 3-18:1, 4-16:1):PC (1-18:0, 2-16:1) acyltransferase, mitochondrial membrane (reversible) (EC 2.3.1.23), encoded by TAZ1.
- monolysocardiolipin (2-16:1, 3-18:1, 4-16:1) [mitochondrial membrane] + phosphatidylcholine (1-18:1, 2-16:1) [mitochondrial membrane] + 0.363687 prot_pool [cytoplasm] => cardiolipin (1-16:1, 2-16:1, 3-18:1, 4-16:1) [mitochondrial membrane] + 1-acylglycerophosphocholine (18:1) [mitochondrial membrane]. MLCL (2-16:1, 3-18:1, 4-16:1):PC (1-18:1, 2-16:1) acyltransferase, mitochondrial membrane (EC 2.3.1.23), encoded by TAZ1.
- cardiolipin (1-16:1, 2-16:1, 3-18:1, 4-16:1) [mitochondrial membrane] + 1-acylglycerophosphocholine (18:1) [mitochondrial membrane] + 0.363687 prot_pool [cytoplasm] => monolysocardiolipin (2-16:1, 3-18:1, 4-16:1) [mitochondrial membrane] + phosphatidylcholine (1-18:1, 2-16:1) [mitochondrial membrane]. MLCL (2-16:1, 3-18:1, 4-16:1):PC (1-18:1, 2-16:1) acyltransferase, mitochondrial membrane (reversible) (EC 2.3.1.23), encoded by TAZ1.
- monolysocardiolipin (2-16:1, 3-18:1, 4-16:1) [mitochondrial membrane] + phosphatidylcholine (1-16:0, 2-18:1) [mitochondrial membrane] + 0.363687 prot_pool [cytoplasm] => cardiolipin (1-18:1, 2-16:1, 3-18:1, 4-16:1) [mitochondrial membrane] + 1-acylglycerophosphocholine (16:0) [mitochondrial membrane]. MLCL (2-16:1, 3-18:1, 4-16:1):PC (1-16:0, 2-18:1) acyltransferase, mitochondrial membrane (EC 2.3.1.23), encoded by TAZ1.
- cardiolipin (1-18:1, 2-16:1, 3-18:1, 4-16:1) [mitochondrial membrane] + 1-acylglycerophosphocholine (16:1) [mitochondrial membrane] + 0.363687 prot_pool [cytoplasm] => monolysocardiolipin (2-16:1, 3-18:1, 4-16:1) [mitochondrial membrane] + phosphatidylcholine (1-16:1, 2-18:1) [mitochondrial membrane]. MLCL (2-16:1, 3-18:1, 4-16:1):PC (1-16:1, 2-18:1) acyltransferase, mitochondrial membrane (reversible) (EC 2.3.1.23), encoded by TAZ1.
- monolysocardiolipin (2-16:1, 3-18:1, 4-16:1) [mitochondrial membrane] + phosphatidylcholine (1-16:1, 2-18:1) [mitochondrial membrane] + 0.363687 prot_pool [cytoplasm] => cardiolipin (1-18:1, 2-16:1, 3-18:1, 4-16:1) [mitochondrial membrane] + 1-acylglycerophosphocholine (16:1) [mitochondrial membrane]. MLCL (2-16:1, 3-18:1, 4-16:1):PC (1-16:1, 2-18:1) acyltransferase, mitochondrial membrane (EC 2.3.1.23), encoded by TAZ1.
- cardiolipin (1-18:1, 2-16:1, 3-18:1, 4-16:1) [mitochondrial membrane] + 1-acylglycerophosphocholine (18:0) [mitochondrial membrane] + 0.363687 prot_pool [cytoplasm] => monolysocardiolipin (2-16:1, 3-18:1, 4-16:1) [mitochondrial membrane] + phosphatidylcholine (1-18:0, 2-18:1) [mitochondrial membrane]. MLCL (2-16:1, 3-18:1, 4-16:1):PC (1-18:0, 2-18:1) acyltransferase, mitochondrial membrane (reversible) (EC 2.3.1.23), encoded by TAZ1.
- monolysocardiolipin (2-16:1, 3-18:1, 4-16:1) [mitochondrial membrane] + phosphatidylcholine (1-18:0, 2-18:1) [mitochondrial membrane] + 0.363687 prot_pool [cytoplasm] => cardiolipin (1-18:1, 2-16:1, 3-18:1, 4-16:1) [mitochondrial membrane] + 1-acylglycerophosphocholine (18:0) [mitochondrial membrane]. MLCL (2-16:1, 3-18:1, 4-16:1):PC (1-18:0, 2-18:1) acyltransferase, mitochondrial membrane (EC 2.3.1.23), encoded by TAZ1.
- cardiolipin (1-18:1, 2-16:1, 3-18:1, 4-16:1) [mitochondrial membrane] + 1-acylglycerophosphocholine (18:1) [mitochondrial membrane] + 0.363687 prot_pool [cytoplasm] => monolysocardiolipin (2-16:1, 3-18:1, 4-16:1) [mitochondrial membrane] + phosphatidylcholine (1-18:1, 2-18:1) [mitochondrial membrane]. MLCL (2-16:1, 3-18:1, 4-16:1):PC (1-18:1, 2-18:1) acyltransferase, mitochondrial membrane (reversible) (EC 2.3.1.23), encoded by TAZ1.
- monolysocardiolipin (2-16:1, 3-18:1, 4-16:1) [mitochondrial membrane] + phosphatidylcholine (1-18:1, 2-18:1) [mitochondrial membrane] + 0.363687 prot_pool [cytoplasm] => cardiolipin (1-18:1, 2-16:1, 3-18:1, 4-16:1) [mitochondrial membrane] + 1-acylglycerophosphocholine (18:1) [mitochondrial membrane]. MLCL (2-16:1, 3-18:1, 4-16:1):PC (1-18:1, 2-18:1) acyltransferase, mitochondrial membrane (EC 2.3.1.23), encoded by TAZ1.
- cardiolipin (1-18:1, 2-16:1, 3-18:1, 4-16:1) [mitochondrial membrane] + 1-acylglycerophosphocholine (16:0) [mitochondrial membrane] + 0.363687 prot_pool [cytoplasm] => monolysocardiolipin (1-18:1, 2-16:1, 4-16:1) [mitochondrial membrane] + phosphatidylcholine (1-16:0, 2-18:1) [mitochondrial membrane]. MLCL (1-18:1, 2-16:1, 4-16:1):PC (1-16:0, 2-18:1) acyltransferase, mitochondrial membrane (reversible) (EC 2.3.1.23), encoded by TAZ1.
- monolysocardiolipin (1-18:1, 2-16:1, 4-16:1) [mitochondrial membrane] + phosphatidylcholine (1-16:1, 2-18:1) [mitochondrial membrane] + 0.363687 prot_pool [cytoplasm] => cardiolipin (1-18:1, 2-16:1, 3-18:1, 4-16:1) [mitochondrial membrane] + 1-acylglycerophosphocholine (16:1) [mitochondrial membrane]. MLCL (1-18:1, 2-16:1, 4-16:1):PC (1-16:1, 2-18:1) acyltransferase, mitochondrial membrane (EC 2.3.1.23), encoded by TAZ1.
- cardiolipin (1-18:1, 2-16:1, 3-18:1, 4-16:1) [mitochondrial membrane] + 1-acylglycerophosphocholine (16:1) [mitochondrial membrane] + 0.363687 prot_pool [cytoplasm] => monolysocardiolipin (1-18:1, 2-16:1, 4-16:1) [mitochondrial membrane] + phosphatidylcholine (1-16:1, 2-18:1) [mitochondrial membrane]. MLCL (1-18:1, 2-16:1, 4-16:1):PC (1-16:1, 2-18:1) acyltransferase, mitochondrial membrane (reversible) (EC 2.3.1.23), encoded by TAZ1.
- monolysocardiolipin (1-18:1, 2-16:1, 4-16:1) [mitochondrial membrane] + phosphatidylcholine (1-18:0, 2-18:1) [mitochondrial membrane] + 0.363687 prot_pool [cytoplasm] => cardiolipin (1-18:1, 2-16:1, 3-18:1, 4-16:1) [mitochondrial membrane] + 1-acylglycerophosphocholine (18:0) [mitochondrial membrane]. MLCL (1-18:1, 2-16:1, 4-16:1):PC (1-18:0, 2-18:1) acyltransferase, mitochondrial membrane (EC 2.3.1.23), encoded by TAZ1.
- cardiolipin (1-18:1, 2-16:1, 3-18:1, 4-16:1) [mitochondrial membrane] + 1-acylglycerophosphocholine (18:0) [mitochondrial membrane] + 0.363687 prot_pool [cytoplasm] => monolysocardiolipin (1-18:1, 2-16:1, 4-16:1) [mitochondrial membrane] + phosphatidylcholine (1-18:0, 2-18:1) [mitochondrial membrane]. MLCL (1-18:1, 2-16:1, 4-16:1):PC (1-18:0, 2-18:1) acyltransferase, mitochondrial membrane (reversible) (EC 2.3.1.23), encoded by TAZ1.
- monolysocardiolipin (1-18:1, 2-16:1, 4-16:1) [mitochondrial membrane] + phosphatidylcholine (1-18:1, 2-18:1) [mitochondrial membrane] + 0.363687 prot_pool [cytoplasm] => cardiolipin (1-18:1, 2-16:1, 3-18:1, 4-16:1) [mitochondrial membrane] + 1-acylglycerophosphocholine (18:1) [mitochondrial membrane]. MLCL (1-18:1, 2-16:1, 4-16:1):PC (1-18:1, 2-18:1) acyltransferase, mitochondrial membrane (EC 2.3.1.23), encoded by TAZ1.
- cardiolipin (1-18:1, 2-16:1, 3-18:1, 4-16:1) [mitochondrial membrane] + 1-acylglycerophosphocholine (18:1) [mitochondrial membrane] + 0.363687 prot_pool [cytoplasm] => monolysocardiolipin (1-18:1, 2-16:1, 4-16:1) [mitochondrial membrane] + phosphatidylcholine (1-18:1, 2-18:1) [mitochondrial membrane]. MLCL (1-18:1, 2-16:1, 4-16:1):PC (1-18:1, 2-18:1) acyltransferase, mitochondrial membrane (reversible) (EC 2.3.1.23), encoded by TAZ1.
- monolysocardiolipin (2-16:1, 3-18:0, 4-16:1) [mitochondrial membrane] + phosphatidylcholine (1-18:1, 2-18:1) [mitochondrial membrane] + 0.363687 prot_pool [cytoplasm] => cardiolipin (1-18:1, 2-16:1, 3-18:0, 4-16:1) [mitochondrial membrane] + 1-acylglycerophosphocholine (18:1) [mitochondrial membrane]. MLCL (2-16:1, 3-18:0, 4-16:1):PC (1-18:1, 2-18:1) acyltransferase, mitochondrial membrane (EC 2.3.1.23), encoded by TAZ1.
- H2O [mitochondrial membrane] + cardiolipin (1-18:1, 2-16:1, 3-18:0, 4-16:1) [mitochondrial membrane] + 0.0897947 prot_pool [cytoplasm] => H+ [mitochondrial membrane] + stearate [mitochondrial membrane] + monolysocardiolipin (1-18:1, 2-16:1, 4-16:1) [mitochondrial membrane]. CL (1-18:1, 2-16:1, 3-18:0, 4-16:1) phospholipase (3-position), mitochondrial membrane (EC 3.5.1.-), encoded by CLD1.
- cardiolipin (1-18:1, 2-16:1, 3-18:0, 4-16:1) [mitochondrial membrane] + 1-acylglycerophosphocholine (16:0) [mitochondrial membrane] + 0.363687 prot_pool [cytoplasm] => monolysocardiolipin (2-16:1, 3-18:0, 4-16:1) [mitochondrial membrane] + phosphatidylcholine (1-16:0, 2-18:1) [mitochondrial membrane]. MLCL (2-16:1, 3-18:0, 4-16:1):PC (1-16:0, 2-18:1) acyltransferase, mitochondrial membrane (reversible) (EC 2.3.1.23), encoded by TAZ1.
- monolysocardiolipin (2-16:1, 3-18:0, 4-16:1) [mitochondrial membrane] + phosphatidylcholine (1-16:0, 2-16:1) [mitochondrial membrane] + 0.363687 prot_pool [cytoplasm] => cardiolipin (1-16:1, 2-16:1, 3-18:0, 4-16:1) [mitochondrial membrane] + 1-acylglycerophosphocholine (16:0) [mitochondrial membrane]. MLCL (2-16:1, 3-18:0, 4-16:1):PC (1-16:0, 2-16:1) acyltransferase, mitochondrial membrane (EC 2.3.1.23), encoded by TAZ1.
- H2O [mitochondrial membrane] + cardiolipin (1-16:1, 2-16:1, 3-18:0, 4-16:1) [mitochondrial membrane] + 0.0897947 prot_pool [cytoplasm] => H+ [mitochondrial membrane] + stearate [mitochondrial membrane] + monolysocardiolipin (1-16:1, 2-16:1, 4-16:1) [mitochondrial membrane]. CL (1-16:1, 2-16:1, 3-18:0, 4-16:1) phospholipase (3-position), mitochondrial membrane (EC 3.5.1.-), encoded by CLD1.
- monolysocardiolipin (1-16:1, 2-16:1, 4-16:1) [mitochondrial membrane] + phosphatidylcholine (1-16:0, 2-16:1) [mitochondrial membrane] + 0.363687 prot_pool [cytoplasm] => cardiolipin (1-16:1, 2-16:1, 3-16:1, 4-16:1) [mitochondrial membrane] + 1-acylglycerophosphocholine (16:0) [mitochondrial membrane]. MLCL (1-16:1, 2-16:1, 4-16:1):PC (1-16:0, 2-16:1) acyltransferase, mitochondrial membrane (EC 2.3.1.23), encoded by TAZ1.
- cardiolipin (1-16:1, 2-16:1, 3-16:1, 4-16:1) [mitochondrial membrane] + 1-acylglycerophosphocholine (16:0) [mitochondrial membrane] + 0.363687 prot_pool [cytoplasm] => monolysocardiolipin (1-16:1, 2-16:1, 4-16:1) [mitochondrial membrane] + phosphatidylcholine (1-16:0, 2-16:1) [mitochondrial membrane]. MLCL (1-16:1, 2-16:1, 4-16:1):PC (1-16:0, 2-16:1) acyltransferase, mitochondrial membrane (reversible) (EC 2.3.1.23), encoded by TAZ1.
- monolysocardiolipin (1-16:1, 2-16:1, 4-16:1) [mitochondrial membrane] + phosphatidylcholine (1-16:1, 2-16:1) [mitochondrial membrane] + 0.363687 prot_pool [cytoplasm] => cardiolipin (1-16:1, 2-16:1, 3-16:1, 4-16:1) [mitochondrial membrane] + 1-acylglycerophosphocholine (16:1) [mitochondrial membrane]. MLCL (1-16:1, 2-16:1, 4-16:1):PC (1-16:1, 2-16:1) acyltransferase, mitochondrial membrane (EC 2.3.1.23), encoded by TAZ1.
- cardiolipin (1-16:1, 2-16:1, 3-16:1, 4-16:1) [mitochondrial membrane] + 1-acylglycerophosphocholine (16:1) [mitochondrial membrane] + 0.363687 prot_pool [cytoplasm] => monolysocardiolipin (1-16:1, 2-16:1, 4-16:1) [mitochondrial membrane] + phosphatidylcholine (1-16:1, 2-16:1) [mitochondrial membrane]. MLCL (1-16:1, 2-16:1, 4-16:1):PC (1-16:1, 2-16:1) acyltransferase, mitochondrial membrane (reversible) (EC 2.3.1.23), encoded by TAZ1.
- monolysocardiolipin (1-16:1, 2-16:1, 4-16:1) [mitochondrial membrane] + phosphatidylcholine (1-18:0, 2-16:1) [mitochondrial membrane] + 0.363687 prot_pool [cytoplasm] => cardiolipin (1-16:1, 2-16:1, 3-16:1, 4-16:1) [mitochondrial membrane] + 1-acylglycerophosphocholine (18:0) [mitochondrial membrane]. MLCL (1-16:1, 2-16:1, 4-16:1):PC (1-18:0, 2-16:1) acyltransferase, mitochondrial membrane (EC 2.3.1.23), encoded by TAZ1.
- cardiolipin (1-16:1, 2-16:1, 3-16:1, 4-16:1) [mitochondrial membrane] + 1-acylglycerophosphocholine (18:0) [mitochondrial membrane] + 0.363687 prot_pool [cytoplasm] => monolysocardiolipin (1-16:1, 2-16:1, 4-16:1) [mitochondrial membrane] + phosphatidylcholine (1-18:0, 2-16:1) [mitochondrial membrane]. MLCL (1-16:1, 2-16:1, 4-16:1):PC (1-18:0, 2-16:1) acyltransferase, mitochondrial membrane (reversible) (EC 2.3.1.23), encoded by TAZ1.
- monolysocardiolipin (1-16:1, 2-16:1, 4-16:1) [mitochondrial membrane] + phosphatidylcholine (1-18:1, 2-16:1) [mitochondrial membrane] + 0.363687 prot_pool [cytoplasm] => cardiolipin (1-16:1, 2-16:1, 3-16:1, 4-16:1) [mitochondrial membrane] + 1-acylglycerophosphocholine (18:1) [mitochondrial membrane]. MLCL (1-16:1, 2-16:1, 4-16:1):PC (1-18:1, 2-16:1) acyltransferase, mitochondrial membrane (EC 2.3.1.23), encoded by TAZ1.
- cardiolipin (1-16:1, 2-16:1, 3-16:1, 4-16:1) [mitochondrial membrane] + 1-acylglycerophosphocholine (18:1) [mitochondrial membrane] + 0.363687 prot_pool [cytoplasm] => monolysocardiolipin (1-16:1, 2-16:1, 4-16:1) [mitochondrial membrane] + phosphatidylcholine (1-18:1, 2-16:1) [mitochondrial membrane]. MLCL (1-16:1, 2-16:1, 4-16:1):PC (1-18:1, 2-16:1) acyltransferase, mitochondrial membrane (reversible) (EC 2.3.1.23), encoded by TAZ1.
- monolysocardiolipin (1-16:1, 2-16:1, 4-16:1) [mitochondrial membrane] + phosphatidylcholine (1-16:0, 2-18:1) [mitochondrial membrane] + 0.363687 prot_pool [cytoplasm] => cardiolipin (1-16:1, 2-16:1, 3-18:1, 4-16:1) [mitochondrial membrane] + 1-acylglycerophosphocholine (16:0) [mitochondrial membrane]. MLCL (1-16:1, 2-16:1, 4-16:1):PC (1-16:0, 2-18:1) acyltransferase, mitochondrial membrane (EC 2.3.1.23), encoded by TAZ1.
- cardiolipin (1-16:1, 2-16:1, 3-18:1, 4-16:1) [mitochondrial membrane] + 1-acylglycerophosphocholine (16:0) [mitochondrial membrane] + 0.363687 prot_pool [cytoplasm] => monolysocardiolipin (1-16:1, 2-16:1, 4-16:1) [mitochondrial membrane] + phosphatidylcholine (1-16:0, 2-18:1) [mitochondrial membrane]. MLCL (1-16:1, 2-16:1, 4-16:1):PC (1-16:0, 2-18:1) acyltransferase, mitochondrial membrane (reversible) (EC 2.3.1.23), encoded by TAZ1.
- monolysocardiolipin (1-16:1, 2-16:1, 4-16:1) [mitochondrial membrane] + phosphatidylcholine (1-16:1, 2-18:1) [mitochondrial membrane] + 0.363687 prot_pool [cytoplasm] => cardiolipin (1-16:1, 2-16:1, 3-18:1, 4-16:1) [mitochondrial membrane] + 1-acylglycerophosphocholine (16:1) [mitochondrial membrane]. MLCL (1-16:1, 2-16:1, 4-16:1):PC (1-16:1, 2-18:1) acyltransferase, mitochondrial membrane (EC 2.3.1.23), encoded by TAZ1.
- cardiolipin (1-16:1, 2-16:1, 3-18:1, 4-16:1) [mitochondrial membrane] + 1-acylglycerophosphocholine (16:1) [mitochondrial membrane] + 0.363687 prot_pool [cytoplasm] => monolysocardiolipin (1-16:1, 2-16:1, 4-16:1) [mitochondrial membrane] + phosphatidylcholine (1-16:1, 2-18:1) [mitochondrial membrane]. MLCL (1-16:1, 2-16:1, 4-16:1):PC (1-16:1, 2-18:1) acyltransferase, mitochondrial membrane (reversible) (EC 2.3.1.23), encoded by TAZ1.
- monolysocardiolipin (1-16:1, 2-16:1, 4-16:1) [mitochondrial membrane] + phosphatidylcholine (1-18:0, 2-18:1) [mitochondrial membrane] + 0.363687 prot_pool [cytoplasm] => cardiolipin (1-16:1, 2-16:1, 3-18:1, 4-16:1) [mitochondrial membrane] + 1-acylglycerophosphocholine (18:0) [mitochondrial membrane]. MLCL (1-16:1, 2-16:1, 4-16:1):PC (1-18:0, 2-18:1) acyltransferase, mitochondrial membrane (EC 2.3.1.23), encoded by TAZ1.
- cardiolipin (1-16:1, 2-16:1, 3-18:1, 4-16:1) [mitochondrial membrane] + 1-acylglycerophosphocholine (18:0) [mitochondrial membrane] + 0.363687 prot_pool [cytoplasm] => monolysocardiolipin (1-16:1, 2-16:1, 4-16:1) [mitochondrial membrane] + phosphatidylcholine (1-18:0, 2-18:1) [mitochondrial membrane]. MLCL (1-16:1, 2-16:1, 4-16:1):PC (1-18:0, 2-18:1) acyltransferase, mitochondrial membrane (reversible) (EC 2.3.1.23), encoded by TAZ1.
- monolysocardiolipin (1-16:1, 2-16:1, 4-16:1) [mitochondrial membrane] + phosphatidylcholine (1-18:1, 2-18:1) [mitochondrial membrane] + 0.363687 prot_pool [cytoplasm] => cardiolipin (1-16:1, 2-16:1, 3-18:1, 4-16:1) [mitochondrial membrane] + 1-acylglycerophosphocholine (18:1) [mitochondrial membrane]. MLCL (1-16:1, 2-16:1, 4-16:1):PC (1-18:1, 2-18:1) acyltransferase, mitochondrial membrane (EC 2.3.1.23), encoded by TAZ1.
- cardiolipin (1-16:1, 2-16:1, 3-18:1, 4-16:1) [mitochondrial membrane] + 1-acylglycerophosphocholine (18:1) [mitochondrial membrane] + 0.363687 prot_pool [cytoplasm] => monolysocardiolipin (1-16:1, 2-16:1, 4-16:1) [mitochondrial membrane] + phosphatidylcholine (1-18:1, 2-18:1) [mitochondrial membrane]. MLCL (1-16:1, 2-16:1, 4-16:1):PC (1-18:1, 2-18:1) acyltransferase, mitochondrial membrane (reversible) (EC 2.3.1.23), encoded by TAZ1.
- monolysocardiolipin (2-16:1, 3-16:0, 4-18:1) [mitochondrial membrane] + phosphatidylcholine (1-18:1, 2-18:1) [mitochondrial membrane] + 0.363687 prot_pool [cytoplasm] => cardiolipin (1-18:1, 2-16:1, 3-16:0, 4-18:1) [mitochondrial membrane] + 1-acylglycerophosphocholine (18:1) [mitochondrial membrane]. MLCL (2-16:1, 3-16:0, 4-18:1):PC (1-18:1, 2-18:1) acyltransferase, mitochondrial membrane (EC 2.3.1.23), encoded by TAZ1.
- H2O [mitochondrial membrane] + cardiolipin (1-18:1, 2-16:1, 3-16:0, 4-18:1) [mitochondrial membrane] + 0.0897947 prot_pool [cytoplasm] => H+ [mitochondrial membrane] + palmitate [mitochondrial membrane] + monolysocardiolipin (1-18:1, 2-16:1, 4-18:1) [mitochondrial membrane]. CL (1-18:1, 2-16:1, 3-16:0, 4-18:1) phospholipase (3-position), mitochondrial membrane (EC 3.5.1.-), encoded by CLD1.
- monolysocardiolipin (1-18:1, 2-16:1, 4-18:1) [mitochondrial membrane] + phosphatidylcholine (1-16:0, 2-16:1) [mitochondrial membrane] + 0.363687 prot_pool [cytoplasm] => cardiolipin (1-18:1, 2-16:1, 3-16:1, 4-18:1) [mitochondrial membrane] + 1-acylglycerophosphocholine (16:0) [mitochondrial membrane]. MLCL (1-18:1, 2-16:1, 4-18:1):PC (1-16:0, 2-16:1) acyltransferase, mitochondrial membrane (EC 2.3.1.23), encoded by TAZ1.
- cardiolipin (1-18:1, 2-16:1, 3-16:1, 4-18:1) [mitochondrial membrane] + 1-acylglycerophosphocholine (16:0) [mitochondrial membrane] + 0.363687 prot_pool [cytoplasm] => monolysocardiolipin (2-16:1, 3-16:1, 4-18:1) [mitochondrial membrane] + phosphatidylcholine (1-16:0, 2-18:1) [mitochondrial membrane]. MLCL (2-16:1, 3-16:1, 4-18:1):PC (1-16:0, 2-18:1) acyltransferase, mitochondrial membrane (reversible) (EC 2.3.1.23), encoded by TAZ1.
- monolysocardiolipin (2-16:1, 3-16:1, 4-18:1) [mitochondrial membrane] + phosphatidylcholine (1-16:0, 2-16:1) [mitochondrial membrane] + 0.363687 prot_pool [cytoplasm] => cardiolipin (1-16:1, 2-16:1, 3-16:1, 4-18:1) [mitochondrial membrane] + 1-acylglycerophosphocholine (16:0) [mitochondrial membrane]. MLCL (2-16:1, 3-16:1, 4-18:1):PC (1-16:0, 2-16:1) acyltransferase, mitochondrial membrane (EC 2.3.1.23), encoded by TAZ1.
- cardiolipin (1-16:1, 2-16:1, 3-16:1, 4-18:1) [mitochondrial membrane] + 1-acylglycerophosphocholine (16:0) [mitochondrial membrane] + 0.363687 prot_pool [cytoplasm] => monolysocardiolipin (2-16:1, 3-16:1, 4-18:1) [mitochondrial membrane] + phosphatidylcholine (1-16:0, 2-16:1) [mitochondrial membrane]. MLCL (2-16:1, 3-16:1, 4-18:1):PC (1-16:0, 2-16:1) acyltransferase, mitochondrial membrane (reversible) (EC 2.3.1.23), encoded by TAZ1.
- monolysocardiolipin (2-16:1, 3-16:1, 4-18:1) [mitochondrial membrane] + phosphatidylcholine (1-16:1, 2-16:1) [mitochondrial membrane] + 0.363687 prot_pool [cytoplasm] => cardiolipin (1-16:1, 2-16:1, 3-16:1, 4-18:1) [mitochondrial membrane] + 1-acylglycerophosphocholine (16:1) [mitochondrial membrane]. MLCL (2-16:1, 3-16:1, 4-18:1):PC (1-16:1, 2-16:1) acyltransferase, mitochondrial membrane (EC 2.3.1.23), encoded by TAZ1.
- cardiolipin (1-16:1, 2-16:1, 3-16:1, 4-18:1) [mitochondrial membrane] + 1-acylglycerophosphocholine (16:1) [mitochondrial membrane] + 0.363687 prot_pool [cytoplasm] => monolysocardiolipin (2-16:1, 3-16:1, 4-18:1) [mitochondrial membrane] + phosphatidylcholine (1-16:1, 2-16:1) [mitochondrial membrane]. MLCL (2-16:1, 3-16:1, 4-18:1):PC (1-16:1, 2-16:1) acyltransferase, mitochondrial membrane (reversible) (EC 2.3.1.23), encoded by TAZ1.
- monolysocardiolipin (2-16:1, 3-16:1, 4-18:1) [mitochondrial membrane] + phosphatidylcholine (1-18:0, 2-16:1) [mitochondrial membrane] + 0.363687 prot_pool [cytoplasm] => cardiolipin (1-16:1, 2-16:1, 3-16:1, 4-18:1) [mitochondrial membrane] + 1-acylglycerophosphocholine (18:0) [mitochondrial membrane]. MLCL (2-16:1, 3-16:1, 4-18:1):PC (1-18:0, 2-16:1) acyltransferase, mitochondrial membrane (EC 2.3.1.23), encoded by TAZ1.
- cardiolipin (1-16:1, 2-16:1, 3-16:1, 4-18:1) [mitochondrial membrane] + 1-acylglycerophosphocholine (18:0) [mitochondrial membrane] + 0.363687 prot_pool [cytoplasm] => monolysocardiolipin (2-16:1, 3-16:1, 4-18:1) [mitochondrial membrane] + phosphatidylcholine (1-18:0, 2-16:1) [mitochondrial membrane]. MLCL (2-16:1, 3-16:1, 4-18:1):PC (1-18:0, 2-16:1) acyltransferase, mitochondrial membrane (reversible) (EC 2.3.1.23), encoded by TAZ1.
- monolysocardiolipin (2-16:1, 3-16:1, 4-18:1) [mitochondrial membrane] + phosphatidylcholine (1-18:1, 2-16:1) [mitochondrial membrane] + 0.363687 prot_pool [cytoplasm] => cardiolipin (1-16:1, 2-16:1, 3-16:1, 4-18:1) [mitochondrial membrane] + 1-acylglycerophosphocholine (18:1) [mitochondrial membrane]. MLCL (2-16:1, 3-16:1, 4-18:1):PC (1-18:1, 2-16:1) acyltransferase, mitochondrial membrane (EC 2.3.1.23), encoded by TAZ1.
- cardiolipin (1-16:1, 2-16:1, 3-16:1, 4-18:1) [mitochondrial membrane] + 1-acylglycerophosphocholine (18:1) [mitochondrial membrane] + 0.363687 prot_pool [cytoplasm] => monolysocardiolipin (2-16:1, 3-16:1, 4-18:1) [mitochondrial membrane] + phosphatidylcholine (1-18:1, 2-16:1) [mitochondrial membrane]. MLCL (2-16:1, 3-16:1, 4-18:1):PC (1-18:1, 2-16:1) acyltransferase, mitochondrial membrane (reversible) (EC 2.3.1.23), encoded by TAZ1.
- monolysocardiolipin (2-16:1, 3-16:1, 4-18:1) [mitochondrial membrane] + phosphatidylcholine (1-16:0, 2-18:1) [mitochondrial membrane] + 0.363687 prot_pool [cytoplasm] => cardiolipin (1-18:1, 2-16:1, 3-16:1, 4-18:1) [mitochondrial membrane] + 1-acylglycerophosphocholine (16:0) [mitochondrial membrane]. MLCL (2-16:1, 3-16:1, 4-18:1):PC (1-16:0, 2-18:1) acyltransferase, mitochondrial membrane (EC 2.3.1.23), encoded by TAZ1.
- cardiolipin (1-18:1, 2-16:1, 3-16:1, 4-18:1) [mitochondrial membrane] + 1-acylglycerophosphocholine (16:1) [mitochondrial membrane] + 0.363687 prot_pool [cytoplasm] => monolysocardiolipin (2-16:1, 3-16:1, 4-18:1) [mitochondrial membrane] + phosphatidylcholine (1-16:1, 2-18:1) [mitochondrial membrane]. MLCL (2-16:1, 3-16:1, 4-18:1):PC (1-16:1, 2-18:1) acyltransferase, mitochondrial membrane (reversible) (EC 2.3.1.23), encoded by TAZ1.
- monolysocardiolipin (2-16:1, 3-16:1, 4-18:1) [mitochondrial membrane] + phosphatidylcholine (1-16:1, 2-18:1) [mitochondrial membrane] + 0.363687 prot_pool [cytoplasm] => cardiolipin (1-18:1, 2-16:1, 3-16:1, 4-18:1) [mitochondrial membrane] + 1-acylglycerophosphocholine (16:1) [mitochondrial membrane]. MLCL (2-16:1, 3-16:1, 4-18:1):PC (1-16:1, 2-18:1) acyltransferase, mitochondrial membrane (EC 2.3.1.23), encoded by TAZ1.
- cardiolipin (1-18:1, 2-16:1, 3-16:1, 4-18:1) [mitochondrial membrane] + 1-acylglycerophosphocholine (18:0) [mitochondrial membrane] + 0.363687 prot_pool [cytoplasm] => monolysocardiolipin (2-16:1, 3-16:1, 4-18:1) [mitochondrial membrane] + phosphatidylcholine (1-18:0, 2-18:1) [mitochondrial membrane]. MLCL (2-16:1, 3-16:1, 4-18:1):PC (1-18:0, 2-18:1) acyltransferase, mitochondrial membrane (reversible) (EC 2.3.1.23), encoded by TAZ1.
- monolysocardiolipin (2-16:1, 3-16:1, 4-18:1) [mitochondrial membrane] + phosphatidylcholine (1-18:0, 2-18:1) [mitochondrial membrane] + 0.363687 prot_pool [cytoplasm] => cardiolipin (1-18:1, 2-16:1, 3-16:1, 4-18:1) [mitochondrial membrane] + 1-acylglycerophosphocholine (18:0) [mitochondrial membrane]. MLCL (2-16:1, 3-16:1, 4-18:1):PC (1-18:0, 2-18:1) acyltransferase, mitochondrial membrane (EC 2.3.1.23), encoded by TAZ1.
- cardiolipin (1-18:1, 2-16:1, 3-16:1, 4-18:1) [mitochondrial membrane] + 1-acylglycerophosphocholine (18:1) [mitochondrial membrane] + 0.363687 prot_pool [cytoplasm] => monolysocardiolipin (2-16:1, 3-16:1, 4-18:1) [mitochondrial membrane] + phosphatidylcholine (1-18:1, 2-18:1) [mitochondrial membrane]. MLCL (2-16:1, 3-16:1, 4-18:1):PC (1-18:1, 2-18:1) acyltransferase, mitochondrial membrane (reversible) (EC 2.3.1.23), encoded by TAZ1.
- monolysocardiolipin (2-16:1, 3-16:1, 4-18:1) [mitochondrial membrane] + phosphatidylcholine (1-18:1, 2-18:1) [mitochondrial membrane] + 0.363687 prot_pool [cytoplasm] => cardiolipin (1-18:1, 2-16:1, 3-16:1, 4-18:1) [mitochondrial membrane] + 1-acylglycerophosphocholine (18:1) [mitochondrial membrane]. MLCL (2-16:1, 3-16:1, 4-18:1):PC (1-18:1, 2-18:1) acyltransferase, mitochondrial membrane (EC 2.3.1.23), encoded by TAZ1.
- cardiolipin (1-18:1, 2-16:1, 3-16:1, 4-18:1) [mitochondrial membrane] + 1-acylglycerophosphocholine (16:0) [mitochondrial membrane] + 0.363687 prot_pool [cytoplasm] => monolysocardiolipin (1-18:1, 2-16:1, 4-18:1) [mitochondrial membrane] + phosphatidylcholine (1-16:0, 2-16:1) [mitochondrial membrane]. MLCL (1-18:1, 2-16:1, 4-18:1):PC (1-16:0, 2-16:1) acyltransferase, mitochondrial membrane (reversible) (EC 2.3.1.23), encoded by TAZ1.
- monolysocardiolipin (1-18:1, 2-16:1, 4-18:1) [mitochondrial membrane] + phosphatidylcholine (1-16:1, 2-16:1) [mitochondrial membrane] + 0.363687 prot_pool [cytoplasm] => cardiolipin (1-18:1, 2-16:1, 3-16:1, 4-18:1) [mitochondrial membrane] + 1-acylglycerophosphocholine (16:1) [mitochondrial membrane]. MLCL (1-18:1, 2-16:1, 4-18:1):PC (1-16:1, 2-16:1) acyltransferase, mitochondrial membrane (EC 2.3.1.23), encoded by TAZ1.
- cardiolipin (1-18:1, 2-16:1, 3-16:1, 4-18:1) [mitochondrial membrane] + 1-acylglycerophosphocholine (16:1) [mitochondrial membrane] + 0.363687 prot_pool [cytoplasm] => monolysocardiolipin (1-18:1, 2-16:1, 4-18:1) [mitochondrial membrane] + phosphatidylcholine (1-16:1, 2-16:1) [mitochondrial membrane]. MLCL (1-18:1, 2-16:1, 4-18:1):PC (1-16:1, 2-16:1) acyltransferase, mitochondrial membrane (reversible) (EC 2.3.1.23), encoded by TAZ1.
- monolysocardiolipin (1-18:1, 2-16:1, 4-18:1) [mitochondrial membrane] + phosphatidylcholine (1-18:0, 2-16:1) [mitochondrial membrane] + 0.363687 prot_pool [cytoplasm] => cardiolipin (1-18:1, 2-16:1, 3-16:1, 4-18:1) [mitochondrial membrane] + 1-acylglycerophosphocholine (18:0) [mitochondrial membrane]. MLCL (1-18:1, 2-16:1, 4-18:1):PC (1-18:0, 2-16:1) acyltransferase, mitochondrial membrane (EC 2.3.1.23), encoded by TAZ1.
- cardiolipin (1-18:1, 2-16:1, 3-16:1, 4-18:1) [mitochondrial membrane] + 1-acylglycerophosphocholine (18:0) [mitochondrial membrane] + 0.363687 prot_pool [cytoplasm] => monolysocardiolipin (1-18:1, 2-16:1, 4-18:1) [mitochondrial membrane] + phosphatidylcholine (1-18:0, 2-16:1) [mitochondrial membrane]. MLCL (1-18:1, 2-16:1, 4-18:1):PC (1-18:0, 2-16:1) acyltransferase, mitochondrial membrane (reversible) (EC 2.3.1.23), encoded by TAZ1.
- monolysocardiolipin (1-18:1, 2-16:1, 4-18:1) [mitochondrial membrane] + phosphatidylcholine (1-18:1, 2-16:1) [mitochondrial membrane] + 0.363687 prot_pool [cytoplasm] => cardiolipin (1-18:1, 2-16:1, 3-16:1, 4-18:1) [mitochondrial membrane] + 1-acylglycerophosphocholine (18:1) [mitochondrial membrane]. MLCL (1-18:1, 2-16:1, 4-18:1):PC (1-18:1, 2-16:1) acyltransferase, mitochondrial membrane (EC 2.3.1.23), encoded by TAZ1.
- cardiolipin (1-18:1, 2-16:1, 3-16:1, 4-18:1) [mitochondrial membrane] + 1-acylglycerophosphocholine (18:1) [mitochondrial membrane] + 0.363687 prot_pool [cytoplasm] => monolysocardiolipin (1-18:1, 2-16:1, 4-18:1) [mitochondrial membrane] + phosphatidylcholine (1-18:1, 2-16:1) [mitochondrial membrane]. MLCL (1-18:1, 2-16:1, 4-18:1):PC (1-18:1, 2-16:1) acyltransferase, mitochondrial membrane (reversible) (EC 2.3.1.23), encoded by TAZ1.
- monolysocardiolipin (1-18:1, 2-16:1, 4-18:1) [mitochondrial membrane] + phosphatidylcholine (1-16:0, 2-18:1) [mitochondrial membrane] + 0.363687 prot_pool [cytoplasm] => 1-acylglycerophosphocholine (16:0) [mitochondrial membrane] + cardiolipin (1-18:1, 2-16:1, 3-18:1, 4-18:1) [mitochondrial membrane]. MLCL (1-18:1, 2-16:1, 4-18:1):PC (1-16:0, 2-18:1) acyltransferase, mitochondrial membrane (EC 2.3.1.23), encoded by TAZ1.
- cardiolipin (1-16:1, 2-16:1, 3-16:0, 4-16:1) [mitochondrial membrane] + 1-acylglycerophosphocholine (16:0) [mitochondrial membrane] + 0.363687 prot_pool [cytoplasm] => monolysocardiolipin (2-16:1, 3-16:0, 4-16:1) [mitochondrial membrane] + phosphatidylcholine (1-16:0, 2-16:1) [mitochondrial membrane]. MLCL (2-16:1, 3-16:0, 4-16:1):PC (1-16:0, 2-16:1) acyltransferase, mitochondrial membrane (reversible) (EC 2.3.1.23), encoded by TAZ1.
- monolysocardiolipin (2-16:1, 3-16:0, 4-16:1) [mitochondrial membrane] + phosphatidylcholine (1-16:0, 2-16:1) [mitochondrial membrane] + 0.363687 prot_pool [cytoplasm] => cardiolipin (1-16:1, 2-16:1, 3-16:0, 4-16:1) [mitochondrial membrane] + 1-acylglycerophosphocholine (16:0) [mitochondrial membrane]. MLCL (2-16:1, 3-16:0, 4-16:1):PC (1-16:0, 2-16:1) acyltransferase, mitochondrial membrane (EC 2.3.1.23), encoded by TAZ1.
- H2O [mitochondrial membrane] + cardiolipin (1-16:1, 2-16:1, 3-16:0, 4-16:1) [mitochondrial membrane] + 0.0897947 prot_pool [cytoplasm] => H+ [mitochondrial membrane] + palmitate [mitochondrial membrane] + monolysocardiolipin (1-16:1, 2-16:1, 4-16:1) [mitochondrial membrane]. CL (1-16:1, 2-16:1, 3-16:0, 4-16:1) phospholipase (3-position), mitochondrial membrane (EC 3.5.1.-), encoded by CLD1.
- cardiolipin (1-16:1, 2-16:1, 3-16:0, 4-16:1) [mitochondrial membrane] + 1-acylglycerophosphocholine (16:1) [mitochondrial membrane] + 0.363687 prot_pool [cytoplasm] => monolysocardiolipin (2-16:1, 3-16:0, 4-16:1) [mitochondrial membrane] + phosphatidylcholine (1-16:1, 2-16:1) [mitochondrial membrane]. MLCL (2-16:1, 3-16:0, 4-16:1):PC (1-16:1, 2-16:1) acyltransferase, mitochondrial membrane (reversible) (EC 2.3.1.23), encoded by TAZ1.
- monolysocardiolipin (2-16:1, 3-16:0, 4-16:1) [mitochondrial membrane] + phosphatidylcholine (1-16:1, 2-16:1) [mitochondrial membrane] + 0.363687 prot_pool [cytoplasm] => cardiolipin (1-16:1, 2-16:1, 3-16:0, 4-16:1) [mitochondrial membrane] + 1-acylglycerophosphocholine (16:1) [mitochondrial membrane]. MLCL (2-16:1, 3-16:0, 4-16:1):PC (1-16:1, 2-16:1) acyltransferase, mitochondrial membrane (EC 2.3.1.23), encoded by TAZ1.
- cardiolipin (1-16:1, 2-16:1, 3-16:0, 4-16:1) [mitochondrial membrane] + 1-acylglycerophosphocholine (18:0) [mitochondrial membrane] + 0.363687 prot_pool [cytoplasm] => monolysocardiolipin (2-16:1, 3-16:0, 4-16:1) [mitochondrial membrane] + phosphatidylcholine (1-18:0, 2-16:1) [mitochondrial membrane]. MLCL (2-16:1, 3-16:0, 4-16:1):PC (1-18:0, 2-16:1) acyltransferase, mitochondrial membrane (reversible) (EC 2.3.1.23), encoded by TAZ1.
- monolysocardiolipin (2-16:1, 3-16:0, 4-16:1) [mitochondrial membrane] + phosphatidylcholine (1-18:0, 2-16:1) [mitochondrial membrane] + 0.363687 prot_pool [cytoplasm] => cardiolipin (1-16:1, 2-16:1, 3-16:0, 4-16:1) [mitochondrial membrane] + 1-acylglycerophosphocholine (18:0) [mitochondrial membrane]. MLCL (2-16:1, 3-16:0, 4-16:1):PC (1-18:0, 2-16:1) acyltransferase, mitochondrial membrane (EC 2.3.1.23), encoded by TAZ1.
- cardiolipin (1-16:1, 2-16:1, 3-16:0, 4-16:1) [mitochondrial membrane] + 1-acylglycerophosphocholine (18:1) [mitochondrial membrane] + 0.363687 prot_pool [cytoplasm] => monolysocardiolipin (2-16:1, 3-16:0, 4-16:1) [mitochondrial membrane] + phosphatidylcholine (1-18:1, 2-16:1) [mitochondrial membrane]. MLCL (2-16:1, 3-16:0, 4-16:1):PC (1-18:1, 2-16:1) acyltransferase, mitochondrial membrane (reversible) (EC 2.3.1.23), encoded by TAZ1.
- monolysocardiolipin (2-16:1, 3-16:0, 4-16:1) [mitochondrial membrane] + phosphatidylcholine (1-18:1, 2-16:1) [mitochondrial membrane] + 0.363687 prot_pool [cytoplasm] => cardiolipin (1-16:1, 2-16:1, 3-16:0, 4-16:1) [mitochondrial membrane] + 1-acylglycerophosphocholine (18:1) [mitochondrial membrane]. MLCL (2-16:1, 3-16:0, 4-16:1):PC (1-18:1, 2-16:1) acyltransferase, mitochondrial membrane (EC 2.3.1.23), encoded by TAZ1.
- cardiolipin (1-16:1, 2-16:1, 3-16:0, 4-16:1) [mitochondrial membrane] => 1.34984 cardiolipin backbone [mitochondrial membrane] + 0.256429 C16:0 chain [cytoplasm] + 0.763239 C16:1 chain [cytoplasm]. cardiolipin (1-16:1, 2-16:1, 3-16:0, 4-16:1) [mitochondrial membrane] SLIME rxn, no gene assigned.
- cardiolipin backbone [mitochondrial membrane] => cardiolipin backbone [cytoplasm]. cardiolipin transport, no gene assigned.
- cardiolipin (1-18:1, 2-16:1, 3-16:0, 4-16:1) [mitochondrial membrane] + 1-acylglycerophosphocholine (18:1) [mitochondrial membrane] + 0.363687 prot_pool [cytoplasm] => monolysocardiolipin (2-16:1, 3-16:0, 4-16:1) [mitochondrial membrane] + phosphatidylcholine (1-18:1, 2-18:1) [mitochondrial membrane]. MLCL (2-16:1, 3-16:0, 4-16:1):PC (1-18:1, 2-18:1) acyltransferase, mitochondrial membrane (reversible) (EC 2.3.1.23), encoded by TAZ1.